De Novo Triacylglycerol Biosynthesis TG(22:1(13Z)/16:0/22:2(13Z,16Z)) (SMP0155963, PW157632)

Organism: Bos taurus
Category: Metabolite Pathway / Metabolic
Propagated by homology from SMP0023432

Summary:
A triglyceride (TG, triacylglycerol, TAG, or triacylglyceride) is an ester derived from glycerol and three fatty acids. Triglycerides are the main constituents of body fat in humans and other animals, as well as vegetable fat. They are also present in the blood to enable the bidirectional transference of adipose fat and blood glucose from the liver, and are a major component of human skin oils. (Wikipedia) De novo biosynthesis of triglycerides is also known as the phosphatidic acid pathway, and it is mainly associated with the liver and adipose tissue. All membrane-localized enzymes are coloured dark green in the image. First, dihydroxyacetone phosphate (or glycerone phosphate) from glycolysis is used by the cytosolic enzyme glycerol-3-phosphate dehydrogenase [NAD(+)] to synthesize sn-glycerol 3-phosphate. Second, the mitochondrial outer membrane enzyme glycerol-3-phosphate acyltransferase esterifies an acyl-group to the sn-1 position of sn-glycerol 3-phosphate to form 1-acyl-sn-glycerol 3-phosphate (lysophosphatidic acid or LPA). The next three steps are localized to the endoplasmic reticulum membrane. The enzyme 1-acyl-sn-glycerol-3-phosphate acyltransferase converts LPA into phosphatidic acid (1,2-diacyl-sn-glycerol 3-phosphate) by esterifying an acyl-group to the sn-2 position of the glycerol backbone. Next, magnesium-dependent phosphatidate phosphatase catalyzes the conversion of phosphatidic acid into diacylglycerol. Last, the enzyme diacylglycerol O-acyltransferase synthesizes triacylglycerol from diacylglycerol and a fatty acyl-CoA.

Reactions among these elements:
1. PA(22:1(13Z)/16:0) + Water => DG(22:1(13Z)/16:0/0:0) + Phosphate; catalyst: Phosphatidate phosphatase
2. DG(22:1(13Z)/16:0/0:0) + Docosadienoyl-CoA => TG(22:1(13Z)/16:0/22:2(13Z,16Z)) + Coenzyme A; catalyst: Diacylglycerol O-acyltransferase
3. Dihydroxyacetone phosphate + NADH => Glycerol 3-phosphate + NAD; catalyst: Glycerol-3-phosphate dehydrogenase [NAD(+)], cytoplasmic (GPD1)
4. Erucoyl-CoA + Glycerol 3-phosphate => Coenzyme A + LysoPA(22:1(13Z)/0:0); catalyst: Glycerol-3-phosphate acyltransferase (GNPAT)

Proteins:
Glycerol-3-phosphate dehydrogenase [NAD(+)], cytoplasmic (GPD1, Q5EA88); Glycerol-3-phosphate dehydrogenase [NAD(+)], cytoplasmic (GPD1, Q2HJE6); Glycerol-3-phosphate acyltransferase; 1-acyl-sn-glycerol-3-phosphate acyltransferase

Genes in the diagram:
GPAM, AGPAT1, LPIN1, DGAT1

Metabolites:
Coenzyme A; DG(22:1(13Z)/16:0/0:0); Dihydroxyacetone phosphate; Docosadienoyl-CoA; Erucoyl-CoA; Glycerol 3-phosphate; Hydrogen Ion; LysoPA(22:1(13Z)/0:0); NAD; NADH; PA(22:1(13Z)/16:0); Phosphate; TG(22:1(13Z)/16:0/22:2(13Z,16Z)); Water

References:
PMID 16305752, PMID 16276094, PMID 11860120, PMID 19393038, PMID 11827942, PMID 12077321